Pathway: Sulfur cycle - Bradyrhizobium sp. NDS-1
KEGG pathway bran01320
Organism: Bradyrhizobium sp. NDS-1 (Prokaryotes > Bacteria > Alphaproteobacteria > Bradyrhizobium)
Projected from a reference pathway through KEGG orthologs, so not all of it need apply to this organism.
Only part of this genome's gene assignments is listed here.
Class: Pathway map

Assimilatory sulfate reduction, sulfate => H2S (module M00176, complete in this genome):
1) Sulfate => Adenylyl sulfate. ATP + Sulfate <=> Diphosphate + Adenylyl sulfate (R00529, EC 2.7.7.4). Catalysed by bifunctional enzyme CysN/CysC: cysC (RX330_01260), cysC (RX330_32130); sulfate adenylyltransferase subunit 2: cysD (RX330_01265), cysD (RX330_32125).
2) Adenylyl sulfate => 3'-Phosphoadenylyl sulfate. ATP + Adenylyl sulfate <=> ADP + 3'-Phosphoadenylyl sulfate (R00509, EC 2.7.1.25). Catalysed by bifunctional enzyme CysN/CysC: cysC.
3) 3'-Phosphoadenylyl sulfate => Sulfite. Reaction R02021.
4) Sulfite => Hydrogen sulfide. Reaction R00858 or R00859.

Further reactions:
* Thiosulfate => Sulfate. Thiosulfate + 5 H2O + 8 Ferricytochrome c <=> 2 Sulfate + 8 Ferrocytochrome c + 10 H+ (R10151). Catalysed by L-cysteine S-thiosulfotransferase: soxX (RX330_27575), soxX (RX330_34865); sulfur-oxidizing protein SoxY: RX330_08715, RX330_27580, soxY (RX330_34870); sulfur-oxidizing protein SoxZ: soxZ (RX330_27585), soxZ (RX330_34875).

Modules complete in this genome:
* Assimilatory sulfate reduction, sulfate => H2S (M00176)
* Sulfur oxidation, SOX system, thiosulfate => sulfate (M00595)
